A KEGG organism pathway
Organism: Sulfitobacter sp. PM12 (Prokaryotes > Bacteria > Alphaproteobacteria > Sulfitobacter)
Projected from a reference pathway through KEGG orthologs, so not all of it need apply to this organism.
Only part of this genome's gene assignments is listed here.

Reaction sequence 1:
Step 1: Uracil <=> 5,6-Dihydrouracil. 5,6-Dihydrouracil + NAD+ <=> Uracil + NADH + H+ (R00977, EC 1.3.1.1). Catalysed by dihydropyrimidine dehydrogenase (NAD+) subunit PreA: preA (AADW22_03940).
Step 2: 5,6-Dihydrouracil => 3-Ureidopropionate. 5,6-Dihydrouracil + H2O <=> 3-Ureidopropionate (R02269, EC 3.5.2.2). Catalysed by dihydropyrimidinase: hydA (AADW22_03955).
Step 3: 3-Ureidopropionate => beta-Alanine. 3-Ureidopropionate + H2O <=> beta-Alanine + CO2 + Ammonia (R00905, EC 3.5.1.6). Catalysed by beta-ureidopropionase / N-carbamoyl-L-amino-acid hydrolase: AADW22_03950.
Step 4: New starting compound: Thymine => (R)-5,6-Dihydrothymine. (R)-5,6-Dihydrothymine + NAD+ <=> Thymine + NADH + H+ (R11026, EC 1.3.1.1). Catalysed by dihydropyrimidine dehydrogenase (NAD+) subunit PreA: preA.
Step 5: (R)-5,6-Dihydrothymine => (R)-3-Ureidoisobutyrate. (R)-5,6-Dihydrothymine + H2O <=> (R)-3-Ureidoisobutyrate (R03055, EC 3.5.2.2). Catalysed by dihydropyrimidinase: hydA.
Step 6: (R)-3-Ureidoisobutyrate => (R)-3-Amino-2-methylpropanoate. (R)-3-Ureidoisobutyrate + H2O <=> (R)-3-Amino-2-methylpropanoate + CO2 + Ammonia (R04666, EC 3.5.1.6). Catalysed by beta-ureidopropionase / N-carbamoyl-L-amino-acid hydrolase: AADW22_03950.

Reaction sequence 2 (genes listed for only part of it):
Step 1: 3-Methyl-2-oxobutanoic acid => 2-Dehydropantoate. 5,10-Methylenetetrahydrofolate + 3-Methyl-2-oxobutanoic acid + H2O <=> Tetrahydrofolate + 2-Dehydropantoate (R01226, EC 2.1.2.11). Catalysed by 3-methyl-2-oxobutanoate hydroxymethyltransferase: panB (AADW22_07030).
Step 2: 2-Dehydropantoate <=> (R)-Pantoate. Reaction R02472.
Step 3: New starting compound: Spermine => 3-Aminopropanal. Reaction R09076.
Step 4: 3-Aminopropanal => beta-Alanine. 3-Aminopropanal + NAD+ + H2O <=> beta-Alanine + NADH + H+ (R00904, EC 1.2.1.3). Catalysed by aldehyde dehydrogenase (NAD+): AADW22_00605.
Step 5: (R)-Pantoate + beta-Alanine => Pantothenate. ATP + (R)-Pantoate + beta-Alanine <=> AMP + Diphosphate + Pantothenate (R02473, EC 6.3.2.1). Catalysed by pantoate--beta-alanine ligase: panC (AADW22_07035).

Further reactions:
* Pantetheine 4'-phosphate <=> Dephospho-CoA. ATP + Pantetheine 4'-phosphate <=> Diphosphate + Dephospho-CoA (R03035, EC 2.7.7.3). Catalysed by pantetheine-phosphate adenylyltransferase: coaD (AADW22_08035).
* Dephospho-CoA => CoA. ATP + Dephospho-CoA <=> ADP + CoA (R00130, EC 2.7.1.24). Catalysed by dephospho-CoA kinase: coaE (AADW22_01900).
* Pantetheine 4'-phosphate <=> Dephospho-CoA. Dephospho-CoA + H2O <=> Pantetheine 4'-phosphate + AMP (R03036, EC 3.6.1.9). Catalysed by nucleoside triphosphate diphosphatase: mazG (AADW22_09740).
* CoA + Apo-[acyl-carrier protein] => Acyl-carrier protein + Adenosine 3',5'-bisphosphate. CoA + Apo-[acyl-carrier protein] <=> Adenosine 3',5'-bisphosphate + Acyl-carrier protein (R01625, EC 2.7.8.7). Catalysed by holo-[acyl-carrier protein] synthase: acpS (AADW22_14285).
* Pyruvate => (S)-2-Acetolactate. (S)-2-Acetolactate + CO2 <=> 2 Pyruvate (R00226, EC 2.2.1.6). Catalysed by acetolactate synthase I/III small subunit: ilvN (AADW22_09115).
* (S)-2-Acetolactate => (R)-2,3-Dihydroxy-3-methylbutanoate. (R)-2,3-Dihydroxy-3-methylbutanoate + NADP+ <=> (S)-2-Acetolactate + NADPH + H+ (R04439, EC 1.1.1.86). Catalysed by ketol-acid reductoisomerase: ilvC (AADW22_11870).
* (R)-2,3-Dihydroxy-3-methylbutanoate => 3-Methyl-2-oxobutanoic acid. (R)-2,3-Dihydroxy-3-methylbutanoate <=> 3-Methyl-2-oxobutanoic acid + H2O (R04441, EC 4.2.1.9). Catalysed by dihydroxy-acid dehydratase: ilvD (AADW22_01015).

The pathway described above: Pantothenate and CoA biosynthesis - Sulfitobacter sp. PM12
KEGG pathway sulp00770
Class: Metabolism > Metabolism of cofactors and vitamins

Modules complete in this genome:
* Valine/isoleucine biosynthesis, pyruvate => valine / 2-oxobutanoate => isoleucine (M00019)
* Pyrimidine degradation, uracil => beta-alanine, thymine => 3-aminoisobutanoate (M00046)
* Coenzyme A biosynthesis, pantothenate => CoA (M00120)
